One subsystem of Lactobacillus plantarum strain NAB2 (Tjmoutinho/Lactobacillus), a genome-scale metabolic model of Lactiplantibacillus plantarum: 16 reactions and 21 genes.
The model file names no subsystems; reactions are grouped by the subsystem or pathway that their identifiers have in BiGG, VMH, KEGG or MetaCyc, so a group may be only a fragment of its pathway.

1. UDPglucose 4-epimerase, EC 5.1.3.2
   UDP-glucose <-> UDP-galactose  (cytosol)
   Genes: 1590_._200_._peg_._1390 or 1590_._200_._peg_._2052 or 1590_._200_._peg_._2356 or 1590_._200_._peg_._970

2. UDP-D-galactopyranose furanomutase, EC 5.4.99.9
   UDP-galactose <-> UDP-D-galacto-1,4-furanose  (cytosol)
   Genes: 1590_._200_._peg_._1002 or 1590_._200_._peg_._948

3. UTP:alpha-D-galactose-1-phosphate uridylyltransferase, EC 2.7.7.10
   UTP + D-Galactose 1-phosphate <-> PPi + UDP-galactose  (cytosol)
   Genes: 1590_._200_._peg_._2355 or 1590_._200_._peg_._631

4. D-Galactose 6-phosphate ketol-isomerase, EC 5.3.1.26
   6-Phospho-D-galactose <-> D-Tagatose 6-phosphate  (cytosol)
   Genes: 1590_._200_._peg_._2417

5. UTP:D-Tagatose 6-phosphate 1-phosphotransferase, EC 2.7.1.11
   UTP + D-Tagatose 6-phosphate <-> UDP + H+ + D-Tagatose 1,6-biphosphate  (cytosol)
   Genes: 1590_._200_._peg_._1766 or 1590_._200_._peg_._3140

6. CTP:D-Tagatose 6-phosphate 1-phosphotransferase, EC 2.7.1.11
   CTP + D-Tagatose 6-phosphate <-> H+ + CDP + D-Tagatose 1,6-biphosphate  (cytosol)
   Genes: 1590_._200_._peg_._1766 or 1590_._200_._peg_._3140

7. ATP:D-tagatose-6-phosphate 1-phosphotransferase, EC 2.7.1.11, 2.7.1.144, 2.7.1.56
   ATP + D-Tagatose 6-phosphate <-> ADP + H+ + D-Tagatose 1,6-biphosphate  (cytosol)
   Genes: 1590_._200_._peg_._1379 or 1590_._200_._peg_._1215 or (1590_._200_._peg_._1766 or 1590_._200_._peg_._3140) or 1590_._200_._peg_._2357

8. ITP:D-Tagatose 6-phosphate 1-phosphotransferase, EC 2.7.1.11
   ITP + D-Tagatose 6-phosphate <-> H+ + IDP + D-Tagatose 1,6-biphosphate  (cytosol)
   Genes: 1590_._200_._peg_._1766 or 1590_._200_._peg_._3140

9. Galactitol-1-phosphate:NAD oxidoreductase, EC 1.1.1.-, 1.1.1.251
   NAD + Galactitol 1-phosphate <-> NADH + H+ + D-Tagatose 6-phosphate  (cytosol)
   Genes: 1590_._200_._peg_._2408 or 1590_._200_._peg_._2408

10. a-galactosidase (stachyose), EC 3.2.1.22
   H2O + Stachyose -> Galactose + Melitose  (cytosol)
   Genes: 1590_._200_._peg_._2360

11. melibiose galactohydrolase, EC 3.2.1.22
   H2O + Melibiose <-> D-Glucose + Galactose  (cytosol)
   Genes: 1590_._200_._peg_._2360

12. ATP:D-galactose 1-phosphotransferase, EC 2.7.1.6
   ATP + Galactose <-> ADP + H+ + D-Galactose 1-phosphate  (cytosol)
   Genes: 1590_._200_._peg_._2357

13. Raffinose galactohydrolase, EC 3.2.1.22
   H2O + Melitose -> Sucrose + Galactose  (cytosol)
   Genes: 1590_._200_._peg_._2360

14. sucrose glucohydrolase, EC 3.2.1.10, 3.2.1.20, 3.2.1.48
   H2O + Sucrose -> D-Glucose + D-Fructose  (cytosol)
   Genes: (1590_._200_._peg_._2730 or 1590_._200_._peg_._2745 or 1590_._200_._peg_._2748) or 1590_._200_._peg_._2498

15. 2-dehydro-3-deoxy-D-galactonate-6-phosphate D-glyceraldehyde-3-phosphate-lyase (pyruvate-forming), EC 4.1.2.21, 4.1.2.55
   2-Dehydro-3-deoxy-D-galactonate 6-phosphate <-> Pyruvate + Glyceraldehyde3-phosphate  (cytosol)
   Genes: 1590_._200_._peg_._2965

16. rxn03838, EC 3.2.1.22
   H2O + Manninotriose -> Galactose + Melibiose  (cytosol)
   Genes: 1590_._200_._peg_._2360

Genes: 1590_._200_._peg_._1766, 1590_._200_._peg_._3140, 1590_._200_._peg_._1379, 1590_._200_._peg_._1215, 1590_._200_._peg_._2357, 1590_._200_._peg_._1390, 1590_._200_._peg_._2052, 1590_._200_._peg_._2356, 1590_._200_._peg_._970, 1590_._200_._peg_._2730, 1590_._200_._peg_._2745, 1590_._200_._peg_._2748, 1590_._200_._peg_._2498, 1590_._200_._peg_._1002, 1590_._200_._peg_._948, 1590_._200_._peg_._2417, 1590_._200_._peg_._2360, 1590_._200_._peg_._2408, 1590_._200_._peg_._2355, 1590_._200_._peg_._631, 1590_._200_._peg_._2965

Subsystem: Galactose metabolism